bin14.fa_assembly.RAST.mdl (vicru93/Community-scale-metabolic-modelling-in-AD): Fatty acid biosynthesis
Organism: an organism or community that the file does not name
29 reactions and 27 genes.
The model file names no subsystems; reactions are grouped by the subsystem or pathway that their identifiers have in BiGG, VMH, KEGG or MetaCyc, so a group may be only a fragment of its pathway.

1. (3R)-3-Hydroxybutanoyl-[acyl-carrier-protein] hydro-lyase (rxn05334_c0), EC 2.3.1.86, 2.3.1.85, 4.2.1.61, 4.2.1.59, 4.2.1.58
   (R)-3-Hydroxyoctanoyl-[acyl-carrier protein] <-> H2O + (2E)-Octenoyl-[acp]  (cytosol)
   Genes: bin14.fa_assembly.RAST.CDS.911
   KEGG R04537; MetaNetX MNXR94888

2. biotin-carboxyl-carrier-protein:carbon-dioxide ligase (ADP-forming) (rxn06672_c0), EC 6.3.4.14
   ATP + H2CO3 + Holo-[carboxylase] -> ADP + Phosphate + H+ + Carboxybiotin-carboxyl-carrier protein  (cytosol)
   Genes: bin14.fa_assembly.RAST.CDS.435_mRNA and bin14.fa_assembly.RAST.CDS.435
   Rhea 13504; KEGG R04385; MetaNetX MNXR96330

3. (3R)-3-Hydroxybutanoyl-[acyl-carrier-protein] hydro-lyase (rxn05329_c0), EC 4.2.1.58
   (R)-3-Hydroxybutanoyl-[acyl-carrier protein] <-> H2O + But-2-enoyl-[acyl-carrier protein]  (cytosol)
   Genes: bin14.fa_assembly.RAST.CDS.911
   KEGG R04428; MetaNetX MNXR94886

4. (3R)-3-Hydroxypalmitoyl-[acyl-carrier-protein] hydro-lyase (rxn05335_c0), EC 2.3.1.86, 4.2.1.59, 2.3.1.85, 4.2.1.61
   HMA <-> H2O + (2E)-Tetradecenoyl-[acp]  (cytosol)
   Genes: bin14.fa_assembly.RAST.CDS.911
   KEGG R04568; MetaNetX MNXR94879

5. [Acyl-carrier-protein] acetyltransferase (rxn05458_c0)
   CoA + H+ + hexadecanoyl-acp <-> Palmitoyl-CoA + ACP  (cytosol)
   Genes: bin14.fa_assembly.RAST.CDS.2206 and bin14.fa_assembly.RAST.CDS.2206_mRNA
   KEGG R10700; MetaNetX MNXR114020

6. Malonyl-CoA:[acyl-carrier-protein] S-malonyltransferase (rxn05465_c0), EC 2.3.1.39, 2.3.1.85, 2.3.1.86
   H+ + Malonyl-CoA + ACP <-> CoA + Malonyl-acyl-carrierprotein-  (cytosol)
   Genes: bin14.fa_assembly.RAST.CDS.2206 and bin14.fa_assembly.RAST.CDS.2206_mRNA and bin14.fa_assembly.RAST.CDS.571 and bin14.fa_assembly.RAST.CDS.571_mRNA
   Rhea 41795; KEGG R01626; MetaNetX MNXR101421

7. butyryl-[acyl-carrier protein]:malonyl-[acyl-carrier-protein] C-acyltransferase (decarboxylating) (rxn05346_c0), EC 2.3.1.180, 2.3.1.179, 2.3.1.86, 2.3.1.85, 2.3.1.41
   Butyryl-ACP + Malonyl-acyl-carrierprotein- -> CO2 + 3-Oxohexanoyl-[acp] + ACP  (cytosol)
   Genes: (bin14.fa_assembly.RAST.CDS.726_mRNA and bin14.fa_assembly.RAST.CDS.511 and bin14.fa_assembly.RAST.CDS.511_mRNA and bin14.fa_assembly.RAST.CDS.726) or (bin14.fa_assembly.RAST.CDS.572 and bin14.fa_assembly.RAST.CDS.572_mRNA)
   Rhea 42251; KEGG R04952; MetaNetX MNXR109245

8. (3R)-3-Hydroxyhexanoyl-[acyl-carrier-protein]:NADP+ oxidoreductase (rxn05337_c0), EC 2.3.1.86, 2.3.1.85, 1.1.1.100
   NADP + D-3-Hydroxyhexanoyl-[acp] <-> NADPH + 3-Oxohexanoyl-[acp]  (cytosol)
   Genes: bin14.fa_assembly.RAST.CDS.374
   KEGG R04953; MetaNetX MNXR94952, MNXR122847

9. acetyl-CoA:[acyl-carrier-protein] S-acetyltransferase (rxn05349_c0), EC 2.3.1.180, 2.3.1.179, 2.3.1.86, 2.3.1.85, 2.3.1.38
   Acetyl-CoA + ACP <-> CoA + Acetyl-ACP  (cytosol)
   Genes: bin14.fa_assembly.RAST.CDS.571 and bin14.fa_assembly.RAST.CDS.571_mRNA
   KEGG R01624; MetaNetX MNXR95376

10. Acyl-[acyl-carrier-protein]:malonyl-[acyl-carrier-protein] C-acyltransferase (decarboxylating) (rxn05347_c0), EC 2.3.1.180, 2.3.1.179, 2.3.1.86, 2.3.1.85, 2.3.1.41
   Malonyl-acyl-carrierprotein- + Acetyl-ACP -> CO2 + Acetoacetyl-ACP + ACP  (cytosol)
   Genes: (bin14.fa_assembly.RAST.CDS.726_mRNA and bin14.fa_assembly.RAST.CDS.511 and bin14.fa_assembly.RAST.CDS.511_mRNA and bin14.fa_assembly.RAST.CDS.726) or (bin14.fa_assembly.RAST.CDS.572 and bin14.fa_assembly.RAST.CDS.572_mRNA)
   KEGG R04355; MetaNetX MNXR100912

11. (3R)-3-Hydroxybutanoyl-[acyl-carrier protein]:NADP+ oxidoreductase (rxn05339_c0), EC 2.3.1.86, 2.3.1.85, 1.1.1.100
   NADP + (R)-3-Hydroxybutanoyl-[acyl-carrier protein] <-> NADPH + Acetoacetyl-ACP  (cytosol)
   Genes: bin14.fa_assembly.RAST.CDS.374
   KEGG R04533; MetaNetX MNXR94951

12. hexanoyl-[acyl-carrier protein]:malonyl-[acyl-carrier-protein] C-acyltransferase (decarboxylating) (rxn05350_c0), EC 2.3.1.180, 2.3.1.179, 2.3.1.86, 2.3.1.85, 2.3.1.41
   H+ + Hexanoyl-ACP + Malonyl-acyl-carrierprotein- -> CO2 + 3-oxooctanoyl-acp + ACP  (cytosol)
   Genes: (bin14.fa_assembly.RAST.CDS.726_mRNA and bin14.fa_assembly.RAST.CDS.511 and bin14.fa_assembly.RAST.CDS.511_mRNA and bin14.fa_assembly.RAST.CDS.726) or (bin14.fa_assembly.RAST.CDS.572 and bin14.fa_assembly.RAST.CDS.572_mRNA)
   KEGG R04957; MetaNetX MNXR109248

13. (3R)-3-Hydroxyoctanoyl-[acyl-carrier-protein]:NADP+ oxidoreductase (rxn05341_c0), EC 2.3.1.86, 2.3.1.85, 1.1.1.100
   NADP + (R)-3-Hydroxyoctanoyl-[acyl-carrier protein] <-> NADPH + H+ + 3-oxooctanoyl-acp  (cytosol)
   Genes: bin14.fa_assembly.RAST.CDS.374
   KEGG R04536; MetaNetX MNXR94953

14. FabH (rxn08766_c0), EC 2.3.1.180
   Acetyl-CoA + Malonyl-acyl-carrierprotein- -> CoA + CO2 + Acetoacetyl-ACP  (cytosol)
   Genes: bin14.fa_assembly.RAST.CDS.511 and bin14.fa_assembly.RAST.CDS.726
   Rhea 12081, 12083; KEGG R10707; MetaNetX MNXR100913

15. Decanoyl-[acyl-carrier protein]:malonyl-[acyl-carrier-protein] C-acyltransferase (decarboxylating) (rxn05348_c0), EC 2.3.1.180, 2.3.1.179, 2.3.1.86, 2.3.1.85, 2.3.1.41
   Decanoyl-ACP + Malonyl-acyl-carrierprotein- -> CO2 + 3-oxododecanoyl-acp + ACP  (cytosol)
   Genes: (bin14.fa_assembly.RAST.CDS.726_mRNA and bin14.fa_assembly.RAST.CDS.511 and bin14.fa_assembly.RAST.CDS.511_mRNA and bin14.fa_assembly.RAST.CDS.726) or (bin14.fa_assembly.RAST.CDS.572 and bin14.fa_assembly.RAST.CDS.572_mRNA)
   KEGG R04963; MetaNetX MNXR109254

16. (3R)-3-Hydroxydodecanoyl-[acyl-carrier-protein]:NADP+ oxidoreductase (rxn05340_c0), EC 2.3.1.86, 2.3.1.85, 1.1.1.100
   NADP + D-3-Hydroxydodecanoyl-[acp] <-> NADPH + 3-oxododecanoyl-acp  (cytosol)
   Genes: bin14.fa_assembly.RAST.CDS.374
   KEGG R04964; MetaNetX MNXR94942, MNXR122850

17. dodecanoyl-[acyl-carrier-protein]:malonyl-[acyl-carrier-protein] C-acyltransferase (decarboxylating) (rxn05345_c0), EC 2.3.1.180, 2.3.1.179, 2.3.1.86, 2.3.1.85, 2.3.1.41
   Dodecanoyl-ACP + Malonyl-acyl-carrierprotein- -> CO2 + 3-oxotetradecanoyl-acp + ACP  (cytosol)
   Genes: (bin14.fa_assembly.RAST.CDS.726_mRNA and bin14.fa_assembly.RAST.CDS.511 and bin14.fa_assembly.RAST.CDS.511_mRNA and bin14.fa_assembly.RAST.CDS.726) or (bin14.fa_assembly.RAST.CDS.572 and bin14.fa_assembly.RAST.CDS.572_mRNA)
   KEGG R04726; MetaNetX MNXR109082

18. (3R)-3-Hydroxytetradecanoyl-[acyl-carrier-protein]:NADP+ oxidoreductase (rxn05342_c0), EC 2.3.1.86, 2.3.1.85, 1.1.1.100
   NADP + HMA <-> NADPH + 3-oxotetradecanoyl-acp  (cytosol)
   Genes: bin14.fa_assembly.RAST.CDS.374
   KEGG R04566; MetaNetX MNXR94944

19. Tetradecanoyl-[acyl-carrier protein]:malonyl-[acyl-carrier-protein] C-acyltransferase (decarboxylating) (rxn05344_c0), EC 2.3.1.180, 2.3.1.179, 2.3.1.86, 2.3.1.85, 2.3.1.41
   Myristoyl-ACP + Malonyl-acyl-carrierprotein- -> CO2 + 3-oxohexadecanoyl-acp + ACP  (cytosol)
   Genes: (bin14.fa_assembly.RAST.CDS.726_mRNA and bin14.fa_assembly.RAST.CDS.511 and bin14.fa_assembly.RAST.CDS.511_mRNA and bin14.fa_assembly.RAST.CDS.726) or (bin14.fa_assembly.RAST.CDS.572 and bin14.fa_assembly.RAST.CDS.572_mRNA)
   KEGG R04968; MetaNetX MNXR109257

20. (3R)-3-Hydroxypalmitoyl-[acyl-carrier-protein]:NADP+ oxidoreductase (rxn05336_c0), EC 2.3.1.86, 2.3.1.85, 1.1.1.100
   NADP + R-3-hydroxypalmitoyl-acyl-carrierprotein- <-> NADPH + 3-oxohexadecanoyl-acp  (cytosol)
   Genes: bin14.fa_assembly.RAST.CDS.374
   KEGG R04543; MetaNetX MNXR94946

21. Octanoyl-[acyl-carrier protein]:malonyl-[acyl-carrier-protein] C-acyltransferase (decarboxylating) (rxn05343_c0), EC 2.3.1.180, 2.3.1.179, 2.3.1.86, 2.3.1.85, 2.3.1.41
   Octanoyl-ACP + Malonyl-acyl-carrierprotein- -> CO2 + 3-oxodecanoyl-acp + ACP  (cytosol)
   Genes: (bin14.fa_assembly.RAST.CDS.726_mRNA and bin14.fa_assembly.RAST.CDS.511 and bin14.fa_assembly.RAST.CDS.511_mRNA and bin14.fa_assembly.RAST.CDS.726) or (bin14.fa_assembly.RAST.CDS.572 and bin14.fa_assembly.RAST.CDS.572_mRNA)
   KEGG R04960; MetaNetX MNXR109251

22. (3R)-3-Hydroxydecanoyl-[acyl-carrier-protein]:NADP+ oxidoreductase (rxn05338_c0), EC 2.3.1.86, 2.3.1.85, 1.1.1.100
   NADP + (R)-3-Hydroxydecanoyl-[acyl-carrier protein] <-> NADPH + H+ + 3-oxodecanoyl-acp  (cytosol)
   Genes: bin14.fa_assembly.RAST.CDS.374
   KEGG R04534; MetaNetX MNXR94941

23. (3R)-3-Hydroxybutanoyl-[acyl-carrier-protein] hydro-lyase (rxn05330_c0), EC 2.3.1.86, 4.2.1.59, 2.3.1.85, 4.2.1.58
   D-3-Hydroxyhexanoyl-[acp] <-> H2O + (2E)-Hexenoyl-[acp]  (cytosol)
   Genes: bin14.fa_assembly.RAST.CDS.911
   KEGG R04954; MetaNetX MNXR94887, MNXR122848

24. Palmitate:CoA ligase (AMP-forming) (rxn00947_c0), EC 6.2.1.3
   ATP + CoA + Palmitate -> PPi + AMP + H+ + Palmitoyl-CoA  (cytosol)
   Genes: bin14.fa_assembly.RAST.CDS.1667_mRNA and bin14.fa_assembly.RAST.CDS.87 and bin14.fa_assembly.RAST.CDS.1990 and bin14.fa_assembly.RAST.CDS.857_mRNA and bin14.fa_assembly.RAST.CDS.1990_mRNA and bin14.fa_assembly.RAST.CDS.1058_mRNA and bin14.fa_assembly.RAST.CDS.1058 and bin14.fa_assembly.RAST.CDS.857 and bin14.fa_assembly.RAST.CDS.87_mRNA and bin14.fa_assembly.RAST.CDS.1667
   Rhea 30754; KEGG R01280; MetaNetX MNXR99153

25. (3R)-3-Hydroxybutanoyl-[acyl-carrier-protein] hydro-lyase (rxn05331_c0), EC 2.3.1.86, 2.3.1.85, 4.2.1.61, 4.2.1.60, 4.2.1.59, 4.2.1.58
   D-3-Hydroxydodecanoyl-[acp] <-> H2O + (2E)-Dodecenoyl-[acp]  (cytosol)
   Genes: bin14.fa_assembly.RAST.CDS.911
   KEGG R04965; MetaNetX MNXR122851, MNXR94877

26. Dodecanoyl-[acyl-carrier protein]:malonyl-CoA C-acyltransferase(decarboxylating, oxoacyl- and enoyl-reducing) (rxn05324_c0), EC 2.3.1.86, 1.3.1.9
   NADH + 2 H+ + (2E)-Dodecenoyl-[acp] -> NAD + Dodecanoyl-ACP  (cytosol)
   KEGG R04724; MetaNetX MNXR109080

27. Acetyl-CoA:carbon-dioxide ligase (ADP-forming) (rxn00533_c0), EC 6.4.1.2
   ATP + Acetyl-CoA + H2CO3 -> ADP + Phosphate + H+ + Malonyl-CoA  (cytosol)
   Genes: bin14.fa_assembly.RAST.CDS.354 or (bin14.fa_assembly.RAST.CDS.1047 and bin14.fa_assembly.RAST.CDS.1047_mRNA and bin14.fa_assembly.RAST.CDS.354)
   Rhea 11311, 11309; KEGG R00742; MetaNetX MNXR95219

28. (3R)-3-Hydroxypalmitoyl-[acyl-carrier-protein] hydro-lyase (rxn05332_c0), EC 2.3.1.86, 2.3.1.85, 4.2.1.61
   R-3-hydroxypalmitoyl-acyl-carrierprotein- <-> H2O + (2E)-Hexadecenoyl-[acp]  (cytosol)
   Genes: bin14.fa_assembly.RAST.CDS.911
   KEGG R04544; MetaNetX MNXR94881

29. (3R)-3-Hydroxybutanoyl-[acyl-carrier-protein] hydro-lyase (rxn05333_c0), EC 2.3.1.86, 2.3.1.85, 4.2.1.61, 4.2.1.60, 4.2.1.58
   (R)-3-Hydroxydecanoyl-[acyl-carrier protein] <-> H2O + H+ + (2E)-Decenoyl-[acp]  (cytosol)
   Genes: bin14.fa_assembly.RAST.CDS.911
   KEGG R04535; MetaNetX MNXR94876

Genes: bin14.fa_assembly.RAST.CDS.911, bin14.fa_assembly.RAST.CDS.726_mRNA, bin14.fa_assembly.RAST.CDS.511, bin14.fa_assembly.RAST.CDS.511_mRNA, bin14.fa_assembly.RAST.CDS.726, bin14.fa_assembly.RAST.CDS.572, bin14.fa_assembly.RAST.CDS.572_mRNA, bin14.fa_assembly.RAST.CDS.435_mRNA, bin14.fa_assembly.RAST.CDS.435, bin14.fa_assembly.RAST.CDS.2206, bin14.fa_assembly.RAST.CDS.2206_mRNA, bin14.fa_assembly.RAST.CDS.374, bin14.fa_assembly.RAST.CDS.571, bin14.fa_assembly.RAST.CDS.571_mRNA, bin14.fa_assembly.RAST.CDS.1667_mRNA, bin14.fa_assembly.RAST.CDS.87, bin14.fa_assembly.RAST.CDS.1990, bin14.fa_assembly.RAST.CDS.857_mRNA, bin14.fa_assembly.RAST.CDS.1990_mRNA, bin14.fa_assembly.RAST.CDS.1058_mRNA, bin14.fa_assembly.RAST.CDS.1058, bin14.fa_assembly.RAST.CDS.857, bin14.fa_assembly.RAST.CDS.87_mRNA, bin14.fa_assembly.RAST.CDS.1667, bin14.fa_assembly.RAST.CDS.354, bin14.fa_assembly.RAST.CDS.1047, bin14.fa_assembly.RAST.CDS.1047_mRNA